Reactions with no subsystem in Escherichia coli str. K-12 substr. W3110 (genome 316407.41) (part 2 of 4)
Subsystem of BiGGr 316407_41, a genome-scale metabolic model of Escherichia coli str. K-12 substr. W3110 (genome 316407.41). It holds 579 reactions and 266 genes.

reaction | equation | compartment | EC | gene rule | PMID
Acyl-phosphate:glycerol-3-phosphate acyltransferase (C18:0) | sn-glycerol 3-phosphate(2-) + Octadecanoyl-phosphate (n-C18:0) => 1-stearoyl-sn-glycero-3-phosphate(2-) + hydron + phosphate | cytosol | - | IHCJIIMH_02964 | -
Enoyl-[acyl-carrier-protein] reductase (NADPH) (n-C18:0) | hydron + NADPH(4-) + Trans-octadec-2-enoyl-[acyl-carrier protein] => NADP(3-) + Octadecanoyl-ACP (n-C18:0ACP) | cytosol | - | IHCJIIMH_01239 | -
3-oxoacyl-[acyl-carrier-protein] reductase (n-C16:0) | 3-Oxohexadecanoyl-[acyl-carrier protein] + hydron + NADPH(4-) <=> R-3-hydroxypalmitoyl-[acyl-carrier protein] + NADP(3-) | cytosol | - | IHCJIIMH_01001 | -
3-hydroxyacyl-[acyl-carrier-protein] dehydratase (n-C16:0) | R-3-hydroxypalmitoyl-[acyl-carrier protein] => H2O + Trans-Hexadec-2-enoyl-[acyl-carrier protein] | cytosol | - | IHCJIIMH_00862 or IHCJIIMH_00174 | -
Enoyl-[acyl-carrier-protein] reductase (NADPH) (n-C16:0) | hydron + NADPH(4-) + Trans-Hexadec-2-enoyl-[acyl-carrier protein] => NADP(3-) + Palmitoyl-ACP (n-C16:0ACP) | cytosol | - | IHCJIIMH_01239 | -
3-oxoacyl-[acyl-carrier-protein] synthase (n-C18:0) | hydron + Malonyl-[acyl-carrier protein] + Palmitoyl-ACP (n-C16:0ACP) => 3-Oxooctadecanoyl-[acyl-carrier protein] + Acyl carrier protein + CO2 | cytosol | - | IHCJIIMH_01003 or IHCJIIMH_02255 | -
3-oxoacyl-[acyl-carrier-protein] reductase (n-C18:0) | 3-Oxooctadecanoyl-[acyl-carrier protein] + hydron + NADPH(4-) <=> (R)-3-Hydroxyoctadecanoyl-[acyl-carrier protein] + NADP(3-) | cytosol | - | IHCJIIMH_01001 | -
3-hydroxyacyl-[acyl-carrier-protein] dehydratase (n-C18:0) | (R)-3-Hydroxyoctadecanoyl-[acyl-carrier protein] => H2O + Trans-octadec-2-enoyl-[acyl-carrier protein] | cytosol | - | IHCJIIMH_00862 or IHCJIIMH_00174 | -
Biomass reaction | 0.000223 (6R)-10-formyltetrahydrofolate(2-) [cytosol] + 2.6e-05 di-mu-sulfido-diiron(2+) [cytosol] + 0.000223 3-(all-trans-octaprenyl)benzene-1,2-diol [cytosol] + 0.00026 tetra-mu3-sulfido-tetrairon(2+) [cytosol] + 0.513689 L-alanine [cytosol] + 0.000223 (S)-S-adenosyl-L-methionine [cytosol] + 0.295792 L-argininium(1+) [cytosol] + 0.241055 L-asparagine [cytosol] + 0.241055 L-aspartate(1-) [cytosol] + 75.5522 ATP(4-) [cytosol] + 2e-06 biotinate [cytosol] + 0.005205 calcium(2+) [cytosol] + 0.005205 chloride [cytosol] + 0.000576 coenzyme A(4-) [cytosol] + 2.5e-05 cobalt(2+) [cytosol] + 0.133508 CTP(4-) [cytosol] + 0.000709 copper(2+) [cytosol] + 0.09158 L-cysteine zwitterion [cytosol] + 0.026166 dATP(4-) [cytosol] + 0.027017 dCTP(4-) [cytosol] + 0.027017 dGTP(4-) [cytosol] + 0.026166 dTTP(4-) [cytosol] + 0.000223 FAD [cytosol] + 0.006715 iron(2+) [cytosol] + 0.007808 iron(3+) [cytosol] + 0.26316 L-glutamine [cytosol] + 0.26316 L-glutamate(1-) [cytosol] + 0.612638 glycine [cytosol] + 0.215096 GTP(4-) [cytosol] + 70.0288 H2O [cytosol] + 0.094738 L-histidine zwitterion [cytosol] + 0.290529 L-isoleucine zwitterion [cytosol] + 0.195193 potassium(1+) [cytosol] + 0.019456 (KDO)2-lipid IVA(6-) [extracellular space] + 0.450531 L-leucine zwitterion [cytosol] + 0.343161 L-lysinium(1+) [cytosol] + 0.153686 L-methionine [cytosol] + 0.008675 magnesium(2+) [cytosol] + 0.000223 (6R)-5,10-methylenetetrahydrofolate(2-) [cytosol] + 0.000691 manganese(2+) [cytosol] + 7e-06 molybdate [cytosol] + 0.013894 Two disacharide linked murein units, pentapeptide crosslinked tetrapeptide (A2pm->D-ala) (middle of chain) [periplasm] + 0.001831 NAD(1-) [cytosol] + 0.000447 NADP(3-) [cytosol] + 0.013013 ammonium [cytosol] + 0.000323 nickel(2+) [cytosol] + 0.063814 1,2-dihexadecanoyl-sn-glycero-3-phosphoethanolamine zwitterion [periplasm] + 0.075214 Phosphatidylethanolamine (dihexadec-9enoyl, n-C16:1) [periplasm] + 0.185265 L-phenylalanine zwitterion [cytosol] + 0.000223 ferroheme b(2-) [cytosol] + 0.221055 L-proline [cytosol] + 0.000223 pyridoxal 5'-phosphate(2-) [cytosol] + 0.000223 riboflavin [cytosol] + 0.215792 L-serine [cytosol] + 0.000223 siroheme(8-) [cytosol] + 0.004338 sulfate [cytosol] + 9.8e-05 succinyl-CoA(5-) [cytosol] + 0.000223 (6S)-5,6,7,8-tetrahydrofolate(2-) [cytosol] + 0.000223 thiamine(1+) diphosphate(3-) [cytosol] + 0.253687 L-threonine zwitterion [cytosol] + 0.056843 L-tryptophan zwitterion [cytosol] + 0.137896 L-tyrosine [cytosol] + 5.5e-05 ditrans,polycis-undecaprenyl diphosphate(3-) [cytosol] + 0.144104 UTP(4-) [cytosol] + 0.423162 L-valine zwitterion [cytosol] + 0.000341 zinc(2+) [cytosol] => 75.3772 ADP(3-) [cytosol] + 75.3772 hydron [cytosol] + 75.3732 phosphate [cytosol] + 0.773903 diphosphate(3-) [cytosol] | several | - | - | -
Phosphatidylserine decarboxylase (n-C16:0) | hydron + Phosphatidylserine (dihexadecanoyl, n-C16:0) => CO2 + 1,2-dihexadecanoyl-sn-glycero-3-phosphoethanolamine zwitterion | cytosol | - | IHCJIIMH_04091 | -
Phosphatidylserine decarboxylase (n-C16:1) | hydron + Phosphatidylserine (dihexadec-9-enoyl, n-C16:1) => CO2 + Phosphatidylethanolamine (dihexadec-9enoyl, n-C16:1) | cytosol | - | IHCJIIMH_04091 | -
Cyclopropane fatty acid synthase (Phosphatidylethanolamine, n-C16:0) | 2 (S)-S-adenosyl-L-methionine + Phosphatidylethanolamine (dihexadec-9enoyl, n-C16:1) => 2 S-adenosyl-L-homocysteine zwitterion + Cyclopropane phosphatidylethanolamine (dihexadec-9,10-cyclo-anoyl, n-C16:0 cyclo) + 2 hydron | cytosol | - | IHCJIIMH_01589 | -
S-adenosyl-L-methionine:adenine in DNA N6-methyltransferase | Ecoli_panGEMs__C00821 + (S)-S-adenosyl-L-methionine <=> Ecoli_panGEMs__C03391 + S-adenosyl-L-homocysteine zwitterion | cytosol | - | IHCJIIMH_04280 | -
Phosphatidylserine decarboxylase (n-C18:0) | hydron + Phosphatidylserine (dioctadecanoyl, n-C18:0) => CO2 + 1,2-distearoylphosphatidylethanolamine zwitterion | cytosol | - | IHCJIIMH_04091 | -
FAD reductase | FAD + hydron + NADPH(4-) => FADH2(2-) + NADP(3-) | cytosol | - | IHCJIIMH_02694 and IHCJIIMH_02693 | -
Fe-enterobactin reduction (Fe(III)-unloading) | FADH2(2-) + 2 Fe-enterobactin => 2 enterobactin + FAD + 2 iron(2+) + 2 hydron | cytosol | - | - | -
SUF [2Fe-2S] Synthesis | ATP(4-) + FADH2(2-) + 2 iron(2+) + H2O + SufBCD scaffold complex + 2 SufSE with bound sulfur => ADP(3-) + FAD + 7 hydron + phosphate + SufBCD with bound [2Fe-2S] cluster + 2 SufSE sulfur acceptor complex | cytosol | - | IHCJIIMH_01608 and IHCJIIMH_01611 and IHCJIIMH_01609 and IHCJIIMH_01610 and IHCJIIMH_01607 | -
SUF [2Fe-2S] Transfer | 4 hydron + SufBCD with bound [2Fe-2S] cluster => di-mu-sulfido-diiron(2+) + SufBCD scaffold complex | cytosol | - | IHCJIIMH_01610 and IHCJIIMH_01609 and IHCJIIMH_01612 and IHCJIIMH_01611 | -
Biotin synthase | di-mu-sulfido-diiron(2+) + (S)-S-adenosyl-L-methionine + (4R,5S)-dethiobiotin(1-) => [2Fe-1S] desulfurated iron-sulfur cluster + biotinate + 5'-deoxyadenosine + hydron + L-methionine | cytosol | - | IHCJIIMH_00683 | -
SUF [2Fe-2S] regeneration | [2Fe-1S] desulfurated iron-sulfur cluster + ATP(4-) + H2O + SufBCD scaffold complex + SufSE with bound sulfur => ADP(3-) + 5 hydron + phosphate + SufBCD with bound [2Fe-2S] cluster + SufSE sulfur acceptor complex | cytosol | - | IHCJIIMH_01608 and IHCJIIMH_01607 and IHCJIIMH_01610 and IHCJIIMH_01609 and IHCJIIMH_01611 | -
SUF [2Fe-2S] Synthesis II | ATP(4-) + FADH2(2-) + 2 iron(2+) + H2O + SufBCD with bound [2Fe-2S] cluster + 2 SufSE with bound sulfur => ADP(3-) + FAD + 7 hydron + phosphate + SufBCD with two bound [2Fe-2S] clusters + 2 SufSE sulfur acceptor complex | cytosol | - | IHCJIIMH_01608 and IHCJIIMH_01611 and IHCJIIMH_01609 and IHCJIIMH_01610 and IHCJIIMH_01607 | -
SUF [4Fe-4S] Reduction | FADH2(2-) + 2 hydron + SufBCD with two bound [2Fe-2S] clusters => FAD + SufBCD with bound [4Fe-4S] cluster | cytosol | - | IHCJIIMH_01610 and IHCJIIMH_01609 and IHCJIIMH_01611 | -
SUF [4Fe-4S] Transfer | 4 hydron + SufBCD with bound [4Fe-4S] cluster => tetra-mu3-sulfido-tetrairon(2+) + SufBCD scaffold complex | cytosol | - | IHCJIIMH_01610 and IHCJIIMH_01609 and IHCJIIMH_01612 and IHCJIIMH_01611 | -
Lipoate synthase | tetra-mu3-sulfido-tetrairon(2+) + 2 (S)-S-adenosyl-L-methionine + hydron + NAD(1-) + Octanoate (protein bound) => di-mu-sulfido-diiron(2+) + 2 5'-deoxyadenosine + 2 iron(2+) + Lipoate (protein bound) + 2 L-methionine + NADH(2-) | cytosol | - | IHCJIIMH_00538 | -
ISC [2Fe-2S] Synthesis | FADH2(2-) + 2 iron(2+) + 2 IscS with bound sulfur + IscU scaffold protein => FAD + 6 hydron + 2 IscS sulfur acceptor protein + IscU with bound [2Fe-2S] cluster | cytosol | - | IHCJIIMH_02466 and IHCJIIMH_02465 | -
ISC Cysteine desulfuration | L-cysteine zwitterion + IscS sulfur acceptor protein => L-alanine + IscS with bound sulfur | cytosol | - | IHCJIIMH_02466 | -
MoaD sulfuration (nadh, assumed) | IscS with bound sulfur + MoaD Protein with bound AMP + NADH(2-) => adenosine 5'-monophosphate(2-) + IscS sulfur acceptor protein + MoaD Protein with thiocarboxylate + NAD(1-) | cytosol | - | IHCJIIMH_00692 and IHCJIIMH_02466 | -
Molybdopterin synthase | Cyclic pyranopterin monophosphate + copper(2+) + 2 MoaD Protein with thiocarboxylate => 5 hydron + 2 MoaD Protein with carboxylate + Molybdopterin | cytosol | - | IHCJIIMH_00693 and IHCJIIMH_00692 | -
Molybdopterin synthase sulfurylase | ATP(4-) + hydron + MoaD Protein with carboxylate => MoaD Protein with bound AMP + diphosphate(3-) | cytosol | - | IHCJIIMH_00734 | -
Molybdopterin adenylyltransferase | ATP(4-) + hydron + Molybdopterin => Adenylated molybdopterin + diphosphate(3-) | cytosol | - | IHCJIIMH_00008 | -
Bis-molybdenum cofactor synthase | Molybdenum cofactor + Adenylated molybdopterin => adenosine 5'-monophosphate(2-) + Bis-molybdenum cofactor + copper(2+) | cytosol | - | IHCJIIMH_00735 | -
Bis-molybdopterin guanine dinucleotide synthase (single GDP) | Bis-molybdenum cofactor + GTP(4-) + hydron => Bis-molybdopterin mono-guanine dinucleotide + diphosphate(3-) | cytosol | - | IHCJIIMH_03335 or (IHCJIIMH_03335 and IHCJIIMH_03336) | -
Bis-molybdopterin guanine dinucleotide synthase | Bis-molybdopterin mono-guanine dinucleotide + GTP(4-) + hydron => Bis-molybdopterin guanine dinucleotide + diphosphate(3-) | cytosol | - | (IHCJIIMH_03335 and IHCJIIMH_03336) or IHCJIIMH_03335 | -
Tungsten bispterin cofactor synthase | Adenylated molybdopterin + Tungsten binding cofactor => adenosine 5'-monophosphate(2-) + Tungsten bispterin cofactor + copper(2+) | cytosol | - | IHCJIIMH_00735 | -
Tungsten bispterin guanine dinucleotide synthase (single GDP) | Tungsten bispterin cofactor + GTP(4-) + hydron => Tungsten bispterin cofactor mono-guanine dinucleotide + diphosphate(3-) | cytosol | - | (IHCJIIMH_03335 and IHCJIIMH_03336) or IHCJIIMH_03335 | -
Tungsten bispterin guanine dinucleotide synthase | Tungsten bispterin cofactor mono-guanine dinucleotide + GTP(4-) + hydron => Tungsten bispterin cofactor guanine dinucleotide + diphosphate(3-) | cytosol | - | (IHCJIIMH_03335 and IHCJIIMH_03336) or IHCJIIMH_03335 | -
Tungsten pterin cofactor synthase | 2 hydron + Adenylated molybdopterin + tungstate => adenosine 5'-monophosphate(2-) + copper(2+) + H2O + Tungsten binding cofactor | cytosol | - | IHCJIIMH_00735 | -
Molybdenum cofactor synthase | 2 hydron + molybdate + Adenylated molybdopterin => adenosine 5'-monophosphate(2-) + copper(2+) + H2O + Molybdenum cofactor | cytosol | - | IHCJIIMH_00735 | -
Molybdopterin guanine dinucleotide synthase | GTP(4-) + hydron + Molybdenum cofactor => Molybdopterin guanine dinucleotide + diphosphate(3-) | cytosol | - | (IHCJIIMH_03335 and IHCJIIMH_03336) or IHCJIIMH_03335 | -
Molybdopterin cytidine dinucleotide synthase | CTP(4-) + hydron + Molybdenum cofactor => Molybdopterin cytosine dinucleotide + diphosphate(3-) | cytosol | - | IHCJIIMH_02808 | -
Enoyl-[acyl-carrier-protein] reductase (NADH) (n-C14:0) | hydron + NADH(2-) + Trans-Tetradec-2-enoyl-[acyl-carrier protein] => Myristoyl-ACP (n-C14:0ACP) + NAD(1-) | cytosol | - | IHCJIIMH_01239 | -
Endotoxin Synthesis (myristoyl transferase) | KDO(2)-lipid IV(A) with palmitoleoyl + Myristoyl-ACP (n-C14:0ACP) => Acyl carrier protein + Cold adapted KDO(2)-lipid (A) | cytosol | - | IHCJIIMH_01783 | -
Glycerol-3-phosphate acyltransferase (C14:0) | sn-glycerol 3-phosphate(2-) + Myristoyl-ACP (n-C14:0ACP) => 1-tetradecanoyl-sn-glycerol 3-phosphate + Acyl carrier protein | cytosol | - | IHCJIIMH_01002 and IHCJIIMH_03962 | -
1-tetradecanoyl-sn-glycerol 3-phosphate O-acyltransferase (n-C14:0) | 1-tetradecanoyl-sn-glycerol 3-phosphate + Myristoyl-ACP (n-C14:0ACP) => Acyl carrier protein + 1,2-dimyrsitoylphosphatidate(2-) | cytosol | - | IHCJIIMH_02924 | -
3-oxoacyl-[acyl-carrier-protein] synthase (n-C16:0) | hydron + Malonyl-[acyl-carrier protein] + Myristoyl-ACP (n-C14:0ACP) => 3-Oxohexadecanoyl-[acyl-carrier protein] + Acyl carrier protein + CO2 | cytosol | - | IHCJIIMH_02255 or IHCJIIMH_01003 | -
Fatty-acyl-ACP hydrolase | H2O + Myristoyl-ACP (n-C14:0ACP) => Acyl carrier protein + hydron + tetradecanoate | cytosol | - | IHCJIIMH_00312 | -
Enoyl-[acyl-carrier-protein] reductase (NADPH) (n-C16:1) | hydron + NADPH(4-) + Trans-3-cis-9-palmitoleoyl-[acyl-carrier protein] => Cis-hexadec-9-enoyl-[acyl-carrier protein] (n-C16:1) + NADP(3-) | cytosol | - | IHCJIIMH_01239 | -
Glycerol-3-phosphate acyltransferase (C16:1) | sn-glycerol 3-phosphate(2-) + Cis-hexadec-9-enoyl-[acyl-carrier protein] (n-C16:1) => 1-hexadec-9-enoyl-sn-glycerol 3-phosphate + Acyl carrier protein | cytosol | - | IHCJIIMH_01002 and IHCJIIMH_03962 | -
1-hexadec-7-enoyl-sn-glycerol 3-phosphate O-acyltransferase (n-C16:1) | 1-hexadec-9-enoyl-sn-glycerol 3-phosphate + Cis-hexadec-9-enoyl-[acyl-carrier protein] (n-C16:1) => Acyl carrier protein + 1,2-dihexadec-9-enoyl-sn-glycerol 3-phosphate | cytosol | - | IHCJIIMH_02924 | -
Fatty-acyl-ACP hydrolase | H2O + Cis-hexadec-9-enoyl-[acyl-carrier protein] (n-C16:1) => Acyl carrier protein + hydron + palmitoleate | cytosol | - | IHCJIIMH_00312 | -
3-oxoacyl-[acyl-carrier-protein] synthase (n-C14:0) | Dodecanoyl-ACP (n-C12:0ACP) + hydron + Malonyl-[acyl-carrier protein] => 3-Oxotetradecanoyl-[acyl-carrier protein] + Acyl carrier protein + CO2 | cytosol | - | IHCJIIMH_02255 or IHCJIIMH_01003 | -
Enoyl-[acyl-carrier-protein] reductase (NADPH) (n-C10:0) | hydron + NADPH(4-) + Trans-Dec-2-enoyl-[acyl-carrier protein] => Decanoyl-ACP (n-C10:0ACP) + NADP(3-) | cytosol | - | IHCJIIMH_01239 | -
Fatty-acyl-ACP hydrolase | Decanoyl-ACP (n-C10:0ACP) + H2O => Acyl carrier protein + decanoate + hydron | cytosol | - | IHCJIIMH_00312 | -
Enoyl-[acyl-carrier-protein] reductase (NADH) (n-C12:1) | hydron + NADH(2-) + Trans-3-cis-5-dodecenoyl-[acyl-carrier protein] => Cis-dodec-5-enoyl-[acyl-carrier protein] (n-C12:1) + NAD(1-) | cytosol | - | IHCJIIMH_01239 | -
Sirohydrochlorin dehydrogenase (NAD) | precorrin-2(7-) + NAD(1-) => hydron + NADH(2-) + Sirohydrochlorin | cytosol | - | IHCJIIMH_03833 | -
Phosphatidylserine decarboxylase (n-C14:1) | hydron + Phosphatidylserine (ditetradec-7-enoyl, n-C14:1) => CO2 + Phosphatidylethanolamine (ditetradec-7-enoyl, n-C14:1) | cytosol | - | IHCJIIMH_04091 | -
Enoyl-[acyl-carrier-protein] reductase (NADH) (n-C10:0) | hydron + NADH(2-) + Trans-Dec-2-enoyl-[acyl-carrier protein] => Decanoyl-ACP (n-C10:0ACP) + NAD(1-) | cytosol | - | IHCJIIMH_01239 | -
4-amino-2-methyl-5-phosphomethylpyrimidine synthetase | 5-amino-1-(5-phospho-D-ribosyl)imidazole + H2O + NAD(1-) => 4-amino-2-methyl-5-phosphonatooxymethylpyrimidine(2-) + 2 formate + 3 hydron + NADH(2-) | cytosol | - | IHCJIIMH_03193 | -
Enoyl-[acyl-carrier-protein] reductase (NADH) (n-C12:0) | hydron + NADH(2-) + Trans-Dodec-2-enoyl-[acyl-carrier protein] => Dodecanoyl-ACP (n-C12:0ACP) + NAD(1-) | cytosol | - | IHCJIIMH_01239 | -
Glycerol-3-phosphate acyltransferase (C12:0) | Dodecanoyl-ACP (n-C12:0ACP) + sn-glycerol 3-phosphate(2-) => 1-lauroyl-sn-glycerol 3-phosphate(2-) + Acyl carrier protein | cytosol | - | IHCJIIMH_01002 and IHCJIIMH_03962 | -
Fatty-acyl-ACP hydrolase | Dodecanoyl-ACP (n-C12:0ACP) + H2O => Acyl carrier protein + dodecanoate + hydron | cytosol | - | IHCJIIMH_00312 | -
2-acyl-glycerophospho-ethanolamine acyltransferase (n-C12:0) | 2-Acyl-sn-glycero-3-phosphoethanolamine (n-C12:0) + ATP(4-) + dodecanoate => adenosine 5'-monophosphate(2-) + Phosphatidylethanolamine (didodecanoyl, n-C12:0) + diphosphate(3-) | cytosol | - | IHCJIIMH_02767 | -
2-acyl-glycerophospho-glycerol acyltransferase (n-C12:0) | 2-Acyl-sn-glycero-3-phosphoglycerol (n-C12:0) + ATP(4-) + dodecanoate => adenosine 5'-monophosphate(2-) + Phosphatidylglycerol (didodecanoyl, n-C12:0) + diphosphate(3-) | cytosol | - | IHCJIIMH_02767 | -
Enoyl-[acyl-carrier-protein] reductase (NADH) (n-C16:0) | hydron + NADH(2-) + Trans-Hexadec-2-enoyl-[acyl-carrier protein] => NAD(1-) + Palmitoyl-ACP (n-C16:0ACP) | cytosol | - | IHCJIIMH_01239 | -
Fatty-acyl-ACP hydrolase | H2O + Palmitoyl-ACP (n-C16:0ACP) => Acyl carrier protein + hydron + hexadecanoate | cytosol | - | IHCJIIMH_00312 | -
Enoyl-[acyl-carrier-protein] reductase (NADPH) (n-C14:0) | hydron + NADPH(4-) + Trans-Tetradec-2-enoyl-[acyl-carrier protein] => Myristoyl-ACP (n-C14:0ACP) + NADP(3-) | cytosol | - | IHCJIIMH_01239 | -
Acyl-(acyl carrier protein):phosphate acyltransferase (C14:0) | hydron + Myristoyl-ACP (n-C14:0ACP) + phosphate => Acyl carrier protein + Tetradecanoyl-phosphate (n-C14:0) | cytosol | - | IHCJIIMH_01002 and IHCJIIMH_00998 | -
Acyl-phosphate:glycerol-3-phosphate acyltransferase (C14:0) | sn-glycerol 3-phosphate(2-) + Tetradecanoyl-phosphate (n-C14:0) => 1-tetradecanoyl-sn-glycerol 3-phosphate + hydron + phosphate | cytosol | - | IHCJIIMH_02964 | -
Phosphatidylserine decarboxylase (n-C12:0) | hydron + Phosphatidylserine (didodecanoyl, n-C12:0) => CO2 + Phosphatidylethanolamine (didodecanoyl, n-C12:0) | cytosol | - | IHCJIIMH_04091 | -
Enoyl-[acyl-carrier-protein] reductase (NADH) (n-C4:0) | But-2-enoyl-[acyl-carrier protein] + hydron + NADH(2-) => Butyryl-ACP (n-C4:0ACP) + NAD(1-) | cytosol | - | IHCJIIMH_01239 | -
Gamma-hydroxybutyrate dehydrogenase (NADH) | hydron + NADH(2-) + 4-oxobutanoate <=> Gamma-hydroxybutyrate + NAD(1-) | cytosol | - | IHCJIIMH_03309 | -
glyceraldehyde-3-phosphate dehydrogenase | glyceraldehyde 3-phosphate(2-) + NAD(1-) + phosphate <=> 3-phosphonato-D-glyceroyl phosphate(4-) + hydron + NADH(2-) | cytosol | - | IHCJIIMH_01339 | -
Phosphatidylserine decarboxylase (n-C18:1) | hydron + Phosphatidylserine (dioctadec-11-enoyl, n-C18:1) => CO2 + Phosphatidylethanolamine (dioctadec-11-enoyl, n-C18:1) | cytosol | - | IHCJIIMH_04091 | -
Cyclopropane fatty acid synthase (Phosphatidylethanolamine, n-C18:0) | 2 (S)-S-adenosyl-L-methionine + Phosphatidylethanolamine (dioctadec-11-enoyl, n-C18:1) => 2 S-adenosyl-L-homocysteine zwitterion + Cyclopropane phosphatidylethanolamine (dioctadec-11,12-cyclo-anoyl, n-C18:0 cyclo) + 2 hydron | cytosol | - | IHCJIIMH_01589 | -
Enoyl-[acyl-carrier-protein] reductase (NADH) (n-C6:0) | hydron + NADH(2-) + Trans-Hex-2-enoyl-[acyl-carrier protein] => Hexanoyl-ACP (n-C6:0ACP) + NAD(1-) | cytosol | - | IHCJIIMH_01239 | -
Enoyl-[acyl-carrier-protein] reductase (NADH) (n-C8:0) | hydron + NADH(2-) + Trans-Oct-2-enoyl-[acyl-carrier protein] => NAD(1-) + Octanoyl-ACP (n-C8:0ACP) | cytosol | - | IHCJIIMH_01239 | -
Lipoyl(octanoyl) transferase | hydron + Octanoyl-ACP (n-C8:0ACP) => Acyl carrier protein + Octanoate (protein bound) | cytosol | - | IHCJIIMH_00540 | -
NADH peroxidase | hydrogen peroxide + hydron + NADH(2-) => 2 H2O + NAD(1-) | cytosol | 1.11.1.1 | IHCJIIMH_00516 and IHCJIIMH_00515 | -
Pyruvate synthase | coenzyme A(4-) + 2 Flavodoxin semi oxidized + pyruvate <=> acetyl-CoA(4-) + CO2 + 2 Flavodoxin reduced + hydron | cytosol | - | (IHCJIIMH_01299 and IHCJIIMH_00591) or (IHCJIIMH_01299 and IHCJIIMH_02826) | -
2C-methyl-D-erythritol 2,4 cyclodiphosphate dehydratase | 2-C-methyl-D-erythritol 2,4-cyclic diphosphate(2-) + 2 Flavodoxin reduced + hydron => 2 Flavodoxin semi oxidized + (2E)-4-hydroxy-3-methylbut-2-enyl diphosphate(3-) + H2O | cytosol | - | (IHCJIIMH_02451 and IHCJIIMH_02826) or (IHCJIIMH_02451 and IHCJIIMH_00591) | -
Flavodoxin reductase (NADPH) | 2 Flavodoxin semi oxidized + NADPH(4-) => 2 Flavodoxin reduced + hydron + NADP(3-) | cytosol | - | (IHCJIIMH_03265 and IHCJIIMH_02826) or (IHCJIIMH_03265 and IHCJIIMH_00591) | -
Ribonucleoside-triphosphate reductase (ATP) (flavodoxin) | ATP(4-) + 2 Flavodoxin reduced + 2 hydron => dATP(4-) + 2 Flavodoxin semi oxidized + H2O | cytosol | - | (IHCJIIMH_03265 and IHCJIIMH_00591 and IHCJIIMH_04167 and IHCJIIMH_04166) or (IHCJIIMH_03265 and IHCJIIMH_02826 and IHCJIIMH_04167 and IHCJIIMH_04166) or (IHCJIIMH_00591 and IHCJIIMH_04167) or (IHCJIIMH_02826 and IHCJIIMH_04167) | -
Ribonucleoside-triphosphate reductase (GTP) (flavodoxin) | 2 Flavodoxin reduced + GTP(4-) + 2 hydron => dGTP(4-) + 2 Flavodoxin semi oxidized + H2O | cytosol | - | (IHCJIIMH_03265 and IHCJIIMH_02826 and IHCJIIMH_04167 and IHCJIIMH_04166) or (IHCJIIMH_02826 and IHCJIIMH_04167) or (IHCJIIMH_03265 and IHCJIIMH_00591 and IHCJIIMH_04167 and IHCJIIMH_04166) or (IHCJIIMH_00591 and IHCJIIMH_04167) | -
Ribonucleoside-triphosphate reductase (CTP) (flavodoxin) | CTP(4-) + 2 Flavodoxin reduced + 2 hydron => dCTP(4-) + 2 Flavodoxin semi oxidized + H2O | cytosol | - | (IHCJIIMH_03265 and IHCJIIMH_00591 and IHCJIIMH_04167 and IHCJIIMH_04166) or (IHCJIIMH_03265 and IHCJIIMH_02826 and IHCJIIMH_04167 and IHCJIIMH_04166) or (IHCJIIMH_02826 and IHCJIIMH_04167) or (IHCJIIMH_00591 and IHCJIIMH_04167) | -
Ribonucleoside-triphosphate reductase (UTP) (flavodoxin) | 2 Flavodoxin reduced + 2 hydron + UTP(4-) => dUTP(4-) + 2 Flavodoxin semi oxidized + H2O | cytosol | - | (IHCJIIMH_03265 and IHCJIIMH_00591 and IHCJIIMH_04167 and IHCJIIMH_04166) or (IHCJIIMH_03265 and IHCJIIMH_02826 and IHCJIIMH_04167 and IHCJIIMH_04166) or (IHCJIIMH_00591 and IHCJIIMH_04167) or (IHCJIIMH_02826 and IHCJIIMH_04167) | -
3-Oxo-glutaryl-[ACP] methyl ester synthase | hydron + Malonyl-[acyl-carrier protein] + malonyl-CoA methyl ester(4-) => CO2 + coenzyme A(4-) + 3-Oxo-glutaryl-[acyl-carrier protein] methyl ester | cytosol | - | IHCJIIMH_00999 | -
3-Oxo-glutaryl-[ACP] methyl ester reductase | hydron + NADPH(4-) + 3-Oxo-glutaryl-[acyl-carrier protein] methyl ester => 3-Hydroxyglutaryl-[acyl-carrier protein] methyl ester + NADP(3-) | cytosol | - | IHCJIIMH_01001 | -
3-Oxo-glutaryl-[ACP] methyl ester dehydratase | 3-Hydroxyglutaryl-[acyl-carrier protein] methyl ester => Enoylglutaryl-[acyl-carrier protein] methyl ester + H2O | cytosol | - | IHCJIIMH_00174 | -
Enoylglutaryl-[ACP] methyl ester reductase | Enoylglutaryl-[acyl-carrier protein] methyl ester + hydron + NADPH(4-) => Glutaryl-[acyl-carrier protein] methyl ester + NADP(3-) | cytosol | - | IHCJIIMH_01239 | -
3-Oxo-pimeloyl-[ACP] methyl ester synthase | Glutaryl-[acyl-carrier protein] methyl ester + hydron + Malonyl-[acyl-carrier protein] => Acyl carrier protein + CO2 + 3-Oxo-pimeloyl-[acyl-carrier protein] methyl ester | cytosol | - | IHCJIIMH_02255 | -
3-Oxo-pimeloyl-[ACP] methyl ester reductase | hydron + NADPH(4-) + 3-Oxo-pimeloyl-[acyl-carrier protein] methyl ester => 3-Hydroxypimeloyl-[acyl-carrier protein] methyl ester + NADP(3-) | cytosol | - | IHCJIIMH_01001 | -
3-Oxo-pimeloyl-[ACP] methyl ester dehydratase | 3-Hydroxypimeloyl-[acyl-carrier protein] methyl ester => Enoylpimeloyl-[acyl-carrier protein] methyl ester + H2O | cytosol | - | IHCJIIMH_00174 | -
Enoylpimeloyl-[ACP] methyl ester reductase | Enoylpimeloyl-[acyl-carrier protein] methyl ester + hydron + NADPH(4-) => NADP(3-) + Pimeloyl-[acyl-carrier protein] methyl ester | cytosol | - | IHCJIIMH_01239 | -
Pimeloyl-[ACP] methyl ester esterase | H2O + Pimeloyl-[acyl-carrier protein] methyl ester => methanol + Pimeloyl-[acyl-carrier protein] | cytosol | - | IHCJIIMH_03790 | -
8-amino-7-oxononanoate synthase | L-alanine + Pimeloyl-[acyl-carrier protein] => (8S)-8-amino-7-oxononanoic acid zwitterion + Acyl carrier protein + CO2 | cytosol | - | IHCJIIMH_00684 | -
3-hydroxy-2,4-pentadione 5-phosphate thiolase | coenzyme A(4-) + 3-hydroxy-5-phosphonooxypentane-2,4-dione => acetyl-CoA(4-) + glycerone phosphate(2-) | cytosol | - | IHCJIIMH_01439 | -
DTDP-4-amino-4,6-dideoxy-D-glucose acetyltransferase | acetyl-CoA(4-) + DTDP-4-amino-4,6-dideoxy-D-galactose => coenzyme A(4-) + DTDP-4-acetamido-4,6-dideoxy-D-galactose + hydron | cytosol | - | IHCJIIMH_03400 | -
DTDP-N-4-acetamido-4,6-dideoxy-D-galactose transferase | DTDP-4-acetamido-4,6-dideoxy-D-galactose + beta-D-ManNAcA-(1->4)-alpha-D-GlcNAc-1-diphospho-ditrans,polycis-undecaprenol(3-) => dTDP(3-) + hydron + alpha-D-FucNAc4-(1->4)-beta-D-ManNAcA-(1->4)-D-GlcNAc-undecaprenyl diphosphate(3-) | cytosol | - | IHCJIIMH_03397 | -
Acyl-(acyl carrier protein):phosphate acyltransferase (C14:1) | hydron + phosphate + Cis-tetradec-7-enoyl-[acyl-carrier protein] (n-C14:1) => Acyl carrier protein + Tetradecanoyl-phosphate (n-C14:1) | cytosol | - | IHCJIIMH_01002 and IHCJIIMH_00998 | -
Acyl-phosphate:glycerol-3-phosphate acyltransferase (C14:1) | sn-glycerol 3-phosphate(2-) + Tetradecanoyl-phosphate (n-C14:1) => 1-tetradec-7-enoyl-sn-glycerol 3-phosphate + hydron + phosphate | cytosol | - | IHCJIIMH_02964 | -
Acyl-(acyl carrier protein):phosphate acyltransferase (C16:1) | hydron + Cis-hexadec-9-enoyl-[acyl-carrier protein] (n-C16:1) + phosphate => Acyl carrier protein + Hexadecanoyl-phosphate (n-C16:1) | cytosol | - | IHCJIIMH_01002 and IHCJIIMH_00998 | -
Acyl-phosphate:glycerol-3-phosphate acyltransferase (C16:1) | sn-glycerol 3-phosphate(2-) + Hexadecanoyl-phosphate (n-C16:1) => 1-hexadec-9-enoyl-sn-glycerol 3-phosphate + hydron + phosphate | cytosol | - | IHCJIIMH_02964 | -
ISC [4Fe-4S] Reduction | FADH2(2-) + 2 hydron + IscU with two bound [2Fe-2S] clusters => FAD + IscU with bound [4Fe-4S] cluster | cytosol | - | IHCJIIMH_02465 | -
ISC [4Fe-4S] Transfer | 4 hydron + IscU with bound [4Fe-4S] cluster => tetra-mu3-sulfido-tetrairon(2+) + IscU scaffold protein | cytosol | - | IHCJIIMH_02465 and IHCJIIMH_02464 | -
Iron-sulfur cluster damage (peroxide, spontaneous) | 2 tetra-mu3-sulfido-tetrairon(2+) + hydrogen peroxide + 2 hydron => 2 [3Fe-4S] damaged iron-sulfur cluster + 2 iron(3+) + 2 H2O | cytosol | - | none (spontaneous) | -
Iron-sulfur cluster repair | [3Fe-4S] damaged iron-sulfur cluster + iron(2+) => tetra-mu3-sulfido-tetrairon(2+) | cytosol | - | IHCJIIMH_04140 | -
Iron-sulfur cluster damage (nitrous oxide, spontaneous) | 2 tetra-mu3-sulfido-tetrairon(2+) + 2 hydron + 2 nitric oxide => 2 [3Fe-4S] damaged iron-sulfur cluster + 2 iron(3+) + H2O + dinitrogen oxide | cytosol | - | none (spontaneous) | -
ISC [2Fe-2S] regeneration | [2Fe-1S] desulfurated iron-sulfur cluster + IscS with bound sulfur + IscU scaffold protein => 4 hydron + IscS sulfur acceptor protein + IscU with bound [2Fe-2S] cluster | cytosol | - | IHCJIIMH_02465 and IHCJIIMH_02466 | -
ISC [2Fe-2S] Transfer | 4 hydron + IscU with bound [2Fe-2S] cluster => di-mu-sulfido-diiron(2+) + IscU scaffold protein | cytosol | - | IHCJIIMH_02465 and IHCJIIMH_02464 | -
ISC [2Fe-2S] Synthesis II | FADH2(2-) + 2 iron(2+) + 2 IscS with bound sulfur + IscU with bound [2Fe-2S] cluster => FAD + 6 hydron + 2 IscS sulfur acceptor protein + IscU with two bound [2Fe-2S] clusters | cytosol | - | IHCJIIMH_02466 and IHCJIIMH_02465 | -
Aminomethyltransferase | (6S)-5-formyltetrahydrofolate(2-) + hydron => H2O + (6R)-5,10-methenyltetrahydrofolate | cytosol | - | IHCJIIMH_02842 | -
Acyl-(acyl carrier protein):phosphate acyltransferase (C12:0) | Dodecanoyl-ACP (n-C12:0ACP) + hydron + phosphate => Acyl carrier protein + Dodecanoly-phosphate (n-C12:0) | cytosol | - | IHCJIIMH_01002 and IHCJIIMH_00998 | -
Acyl-phosphate:glycerol-3-phosphate acyltransferase (C12:0) | Dodecanoly-phosphate (n-C12:0) + sn-glycerol 3-phosphate(2-) => 1-lauroyl-sn-glycerol 3-phosphate(2-) + hydron + phosphate | cytosol | - | IHCJIIMH_02964 | -
Acyl-(acyl carrier protein):phosphate acyltransferase (C16:0) | hydron + Palmitoyl-ACP (n-C16:0ACP) + phosphate => Acyl carrier protein + Hexadecanoyl-phosphate (n-C16:0) | cytosol | - | IHCJIIMH_01002 and IHCJIIMH_00998 | -
Acylphosphatase (C16:0) | H2O + Hexadecanoyl-phosphate (n-C16:0) => 2 hydron + hexadecanoate + phosphate | cytosol | - | IHCJIIMH_00876 | -
Dihydropteridine reductase | 6,7-Dihydropteridine + 3 hydron + NADPH(4-) => NADP(3-) + 5,6,7,8-tetrahydropteridine | cytosol | - | IHCJIIMH_00484 | -
Dihydropteridine reductase (NADH) | 6,7-Dihydropteridine + 3 hydron + NADH(2-) => NAD(1-) + 5,6,7,8-tetrahydropteridine | cytosol | - | IHCJIIMH_00484 | -
Thiazole phosphate synthesis | ATP(4-) + dehydroglycinate + 1-deoxy-D-xylulose 5-phosphate(2-) + hydron + IscS with bound sulfur + NADPH(4-) => 4-methyl-5-(2-phosphonatooxyethyl)thiazole(2-) + adenosine 5'-monophosphate(2-) + CO2 + 2 H2O + IscS sulfur acceptor protein + NADP(3-) + diphosphate(3-) | cytosol | - | IHCJIIMH_00331 and IHCJIIMH_03198 and IHCJIIMH_02466 and IHCJIIMH_03195 and IHCJIIMH_03196 | -
Octanoate non-lipoylated apo domain ligase | ATP(4-) + hydron + octanoate => adenosine 5'-monophosphate(2-) + Octanoate (protein bound) + diphosphate(3-) | cytosol | - | IHCJIIMH_04319 | -
ATP:L-threonyl,HCO3- adenylyltransferase | ATP(4-) + hydron + Ecoli_panGEMs__h2co3 + L-threonine zwitterion => Ecoli_panGEMs__C20641 + H2O + diphosphate(3-) | cytosol | - | IHCJIIMH_03920 | -
L-threonylcarbamoyladenylate:adenine37 in tRNA N6-L-threonylcarbamoyltransferase | Ecoli_panGEMs__C17324 + Ecoli_panGEMs__C20641 => Ecoli_panGEMs__C20751 + adenosine 5'-monophosphate(2-) | cytosol | - | IHCJIIMH_02969 | -
2-acyl-glycerophospho-glycerol acyltransferase (n-C16:0) | 2-Acyl-sn-glycero-3-phosphoglycerol (n-C16:0) + ATP(4-) + hexadecanoate => adenosine 5'-monophosphate(2-) + Phosphatidylglycerol (dihexadecanoyl, n-C16:0) + diphosphate(3-) | cytosol | - | IHCJIIMH_02767 | -
Lysophospholipase L2 (acyltransferase, 2-acyl-glycerophosphoglycerol, n-C16:0) | 2-Acyl-sn-glycero-3-phosphoglycerol (n-C16:0) + Phosphatidylglycerol (dihexadecanoyl, n-C16:0) => Acyl phosphatidylglycerol (n-C16:0) + sn-glycero-3-phosphoglycerol(1-) | cytosol | - | IHCJIIMH_03365 | -
Lysophospholipase L2 (acyltransferase, 2-acyl-glycerophosphoethanolamine, n-C16:0) | 2-hexadecanoyl-sn-glycero-3-phosphoethanolamine zwitterion + Phosphatidylglycerol (dihexadecanoyl, n-C16:0) => Acyl phosphatidylglycerol (n-C16:0) + glycerophosphatidylethanolamine | cytosol | - | IHCJIIMH_03365 | -
Acyl-phosphate:glycerol-3-phosphate acyltransferase (C16:0) | sn-glycerol 3-phosphate(2-) + Hexadecanoyl-phosphate (n-C16:0) => 1-palmitoyl-sn-glycerol 3-phosphate(2-) + hydron + phosphate | cytosol | - | IHCJIIMH_02964 | -
Acylphosphatase (C12:0) | Dodecanoly-phosphate (n-C12:0) + H2O => dodecanoate + 2 hydron + phosphate | cytosol | - | IHCJIIMH_00876 | -
Acylphosphatase (C16:1) | H2O + Hexadecanoyl-phosphate (n-C16:1) => 2 hydron + palmitoleate + phosphate | cytosol | - | IHCJIIMH_00876 | -
2-acyl-glycerophospho-ethanolamine acyltransferase (n-C16:1) | 2-Acyl-sn-glycero-3-phosphoethanolamine (n-C16:1) + ATP(4-) + palmitoleate => adenosine 5'-monophosphate(2-) + Phosphatidylethanolamine (dihexadec-9enoyl, n-C16:1) + diphosphate(3-) | cytosol | - | IHCJIIMH_02767 | -
2-acyl-glycerophospho-glycerol acyltransferase (n-C16:1) | 2-Acyl-sn-glycero-3-phosphoglycerol (n-C16:1) + ATP(4-) + palmitoleate => adenosine 5'-monophosphate(2-) + Phosphatidylglycerol (dihexadec-9-enoyl, n-C16:1) + diphosphate(3-) | cytosol | - | IHCJIIMH_02767 | -
Lysophospholipase L2 (acyltransferase, 2-acyl-glycerophosphoglycerol, n-C16:1) | 2-Acyl-sn-glycero-3-phosphoglycerol (n-C16:1) + Phosphatidylglycerol (dihexadec-9-enoyl, n-C16:1) => Acyl phosphatidylglycerol (n-C16:1) + sn-glycero-3-phosphoglycerol(1-) | cytosol | - | IHCJIIMH_03365 | -
Cyclopropane fatty acid synthase (Phosphatidylglycerol, n-C16:0) | 2 (S)-S-adenosyl-L-methionine + Phosphatidylglycerol (dihexadec-9-enoyl, n-C16:1) => 2 S-adenosyl-L-homocysteine zwitterion + Cyclopropane phosphatidylglycerol (dihexadec-9,10-cyclo-anoyl, n-C16:0 cyclo) + 2 hydron | cytosol | - | IHCJIIMH_01589 | -
Lysophospholipase L2 (acyltransferase, 2-acyl-glycerophosphoethanolamine, n-C16:1) | 2-Acyl-sn-glycero-3-phosphoethanolamine (n-C16:1) + Phosphatidylglycerol (dihexadec-9-enoyl, n-C16:1) => Acyl phosphatidylglycerol (n-C16:1) + glycerophosphatidylethanolamine | cytosol | - | IHCJIIMH_03365 | -
Acylphosphatase (C14:1) | H2O + Tetradecanoyl-phosphate (n-C14:1) => 2 hydron + phosphate + myristoleate | cytosol | - | IHCJIIMH_00876 | -
2-acyl-glycerophospho-ethanolamine acyltransferase (n-C14:1) | 2-Acyl-sn-glycero-3-phosphoethanolamine (n-C14:1) + ATP(4-) + myristoleate => adenosine 5'-monophosphate(2-) + Phosphatidylethanolamine (ditetradec-7-enoyl, n-C14:1) + diphosphate(3-) | cytosol | - | IHCJIIMH_02767 | -
2-acyl-glycerophospho-glycerol acyltransferase (n-C14:1) | 2-Acyl-sn-glycero-3-phosphoglycerol (n-C14:1) + ATP(4-) + myristoleate => adenosine 5'-monophosphate(2-) + Phosphatidylglycerol (ditetradec-7-enoyl, n-C14:1) + diphosphate(3-) | cytosol | - | IHCJIIMH_02767 | -
Lysophospholipase L2 (acyltransferase, 2-acyl-glycerophosphoglycerol, n-C14:1) | 2-Acyl-sn-glycero-3-phosphoglycerol (n-C14:1) + Phosphatidylglycerol (ditetradec-7-enoyl, n-C14:1) => Acyl phosphatidylglycerol (n-C14:1) + sn-glycero-3-phosphoglycerol(1-) | cytosol | - | IHCJIIMH_03365 | -
Lysophospholipase L2 (acyltransferase, 2-acyl-glycerophosphoethanolamine, n-C14:1) | 2-Acyl-sn-glycero-3-phosphoethanolamine (n-C14:1) + Phosphatidylglycerol (ditetradec-7-enoyl, n-C14:1) => Acyl phosphatidylglycerol (n-C14:1) + glycerophosphatidylethanolamine | cytosol | - | IHCJIIMH_03365 | -
Rhamanosyl-N-acetylglucosamyl-undecaprenyl diphosphate O-acetyltransferase (LPS O16 antigen biosynthesis) | acetyl-CoA(4-) + Rhamanosyl-N-acetylglucosamyl-undecaprenyl diphosphate => O-acetyl-rhamanosyl-N-acetylglucosamyl-undecaprenyl diphosphate + coenzyme A(4-) | cytosol | - | IHCJIIMH_01957 | -